One subsystem of AGORA2 Acinetobacter haemolyticus TG19599, a genome-scale metabolic model of Acinetobacter haemolyticus TG19599, version 2.01: 4 reactions and 4 genes.

1. Propanoate:CoA ligase (AMP-forming) irreversible
   ATP + H+ + Propionate → Propinol adenylate + Diphosphate  (cytosol)
   Genes: B793_RS0104035 or WP_005087161.1

2. Propinol Adenylate:Coa Ligase (AMP-Forming) Ec:6.2.1.17 Ec:6.2.1.1
   Propinol adenylate + CoA ⇌ AMP + H+ + Propanoyl-CoA  (cytosol)
   Genes: B793_RS0104035 or WP_005087161.1

3. Isocitrate:NADP+ Oxidoreductase (Decarboxylating) Ec:1.1.1.42
   Isocitrate + NADP+ ⇌ oxalatosuccinate(3-) + H+ + NADPH  (cytosol)
   Genes: B793_RS0102695 or B793_RS0101880

4. Oxalosuccinate:NADP+ Oxidoreductase (Decarboxylating) Ec:1.1.1.42
   oxalatosuccinate(3-) + H+ → 2-Oxoglutarate + CO2  (cytosol)
   Genes: B793_RS0101880 or B793_RS0102695

Subsystem: Unassigned